Mannose/Mannitol, Fructose and Sorbose/Sorbitol metabolism in an organism or community that the file does not name
Subsystem of model with BCC7051 biomass (nachonase/corOryzae), a genome-scale metabolic model of an organism or community that the file does not name. It holds 21 reactions and 49 genes.

reaction | equation | compartment | EC | gene rule | PMID
D-mannose 6-phosphate 1,6-phosphomutase | d-mannose 1-phosphate ⇌ d-mannose 6-phosphate | cytosol | 5.4.2.8 | OAory_01066070 | -
D-mannose-6-phosphate aldose-ketose-isomerase | beta-d-fructofuranose 6-phosphate ⇌ d-mannose 6-phosphate | cytosol | 5.3.1.8 | OAory_01028540 or OAory_01077490 or OAory_01091160 | -
GDP:D-mannose-1-phosphate guanylyltransferase | gdp + d-mannose 1-phosphate ⇌ phosphate + gdp-mannose | cytosol | 2.7.7.22 | OAory_01064910 | -
UDP-glucose glycoprotein glucosyltransferase | gdp-mannose → gdp + mannans | cytosol | 2.4.1.- | OAory_01091680 | -
beta-D-mannan hydrolases | h2o + mannans → d-mannose | cytosol | - | OAory_01052090 or OAory_01056340 or OAory_01062510 or OAory_01065870 or OAory_01102230 | -
ATP:D-mannose 6-phosphotransferase | atp + d-mannose → adp + d-mannose 6-phosphate | cytosol | 2.7.1.1 | OAory_01013110 or OAory_01013790 or OAory_01053950 or OAory_01071180 or OAory_01075150 or OAory_01108740 | -
UDP-glucose glycoprotein glucosyltransferase | gdp-mannose → gdp + 1,4-beta-d-mannan | cytosol | 2.4.1.- | OAory_01091680 | -
Mannose-1-phosphate guanylyltransferase | gtp + d-mannose 1-phosphate → diphosphate + gdp-mannose | cytosol | 2.7.7.13 | OAory_01057540 | -
L-iditol:NAD+ 2-oxidoreductase | l-iditol + nad(+) → nadh + l-sorbose | cytosol | - | OAory_01004770 or OAory_01025460 or OAory_01048930 or OAory_01081890 | -
D-sorbitol dehydrogenase (acceptor) | nadh + l-sorbose → nad(+) + d-sorbitol | cytosol | 1.1.99.21 | OAory_01004770 or OAory_01090440 or OAory_01109460 | -
D-mannitol-1-phosphate:NAD+ 5-oxidoreductase | nadh + beta-d-fructofuranose 6-phosphate ⇌ d-mannitol 1-phosphate + nad(+) | cytosol | 1.1.1.17 | OAory_01092120 | -
D-mannitol-1-phosphate phosphohydrolase | h2o + d-mannitol 1-phosphate → phosphate + d-mannitol | cytosol | - | - | -
D-mannitol:NADP+ 2-oxidoreductase | d-fructose + nadph ⇌ nadp(+) + d-mannitol | cytosol | - | OAory_01028300 or OAory_01053340 or OAory_01055840 or OAory_01075090 or OAory_01075690 or OAory_01017830 or OAory_01017860 or OAory_01045670 or OAory_01046790 or OAory_01052770 or OAory_01075370 or OAory_01097490 | -
D-mannitol:NAD+ 2-oxidoreductase | d-fructose + nadh ⇌ nad(+) + d-mannitol | cytosol | 1.1.1.67 | OAory_01089280 | -
D-glucitol:NAD+ 2-oxidoreductase | nad(+) + d-sorbitol → d-fructose + nadh | cytosol | 1.1.1.14 | OAory_01004770 or OAory_01017840 or OAory_01025460 or OAory_01048930 or OAory_01081890 or OAory_01090440 or OAory_01096220 or OAory_01096440 or OAory_01096530 or OAory_01102070 | -
ATP:D-fructose 6-phosphotransferase | atp + d-fructose → adp + beta-d-fructofuranose 6-phosphate | cytosol | 2.7.1.1 | OAory_01013110 or OAory_01013790 or OAory_01053950 or OAory_01071180 or OAory_01075150 or OAory_01108740 | -
ATP:D-fructose-6-phosphate 2-phosphotransferase | atp + beta-d-fructofuranose 6-phosphate → adp + d-fructose 2,6-bisphosphate | cytosol | 2.7.1.105 | OAory_01014520 or OAory_01080990 | -
beta-D-fructose-2,6-bisphosphate 2-phosphohydrolase | h2o + d-fructose 2,6-bisphosphate → phosphate + beta-d-fructofuranose 6-phosphate | cytosol | 3.1.3.46 | OAory_01010170 | -
ATP:D-fructose 1-phosphotransferase | atp + d-fructose → adp + d-fructose 1-phosphate | cytosol | - | OAory_01006480 | -
L-rhamnofuranose:NAD+ 1-oxidoreductase | nad(+) + l-rhamnofuranose → nadh + l-rhamnono-1,4-lactone | cytosol | - | OAory_01012710 | -
L-rhamno-1,4-lactone lactonohydrolase | h2o + l-rhamnono-1,4-lactone → l-rhamnonate | cytosol | - | OAory_01012700 | -

Genes: OAory_01004770, OAory_01025460, OAory_01048930, OAory_01081890, OAory_01090440, OAory_01109460, OAory_01028540, OAory_01077490, OAory_01091160, OAory_01013110, OAory_01013790, OAory_01053950, OAory_01071180, OAory_01075150, OAory_01108740, OAory_01092120, OAory_01014520, OAory_01080990, OAory_01010170, OAory_01066070, OAory_01091680, OAory_01017840, OAory_01096220, OAory_01096440, OAory_01096530, OAory_01102070, OAory_01052090, OAory_01056340, OAory_01062510, OAory_01065870, OAory_01102230, OAory_01006480, OAory_01012700, OAory_01012710, OAory_01028300, OAory_01053340, OAory_01055840, OAory_01075090, OAory_01075690, OAory_01017830, OAory_01017860, OAory_01045670, OAory_01046790, OAory_01052770, OAory_01075370, OAory_01097490, OAory_01089280, OAory_01064910, OAory_01057540